A KEGG organism pathway
Organism: Staphylococcus aureus subsp. aureus ST398 (MRSA) (Prokaryotes > Bacteria > Bacilli > Staphylococcus)
Projected from a reference pathway through KEGG orthologs, so not all of it need apply to this organism.

Reaction sequence 1
1. GTP => 2,5-Diamino-6-(5-phospho-D-ribosylamino)pyrimidin-4(3H)-one. GTP + 4 H2O <=> Formate + 2,5-Diamino-6-(5-phospho-D-ribosylamino)pyrimidin-4(3H)-one + 2 Orthophosphate (R00425, EC 3.5.4.25). Catalysed by 3,4-dihydroxy 2-butanone 4-phosphate synthase / GTP cyclohydrolase II: SAPIG1820.
2. 2,5-Diamino-6-(5-phospho-D-ribosylamino)pyrimidin-4(3H)-one => 5-Amino-6-(5'-phosphoribosylamino)uracil. 2,5-Diamino-6-(5-phospho-D-ribosylamino)pyrimidin-4(3H)-one + H2O <=> 5-Amino-6-(5'-phosphoribosylamino)uracil + Ammonia (R03459, EC 3.5.4.26). Catalysed by diaminohydroxyphosphoribosylaminopyrimidine deaminase / 5-amino-6-(5-phosphoribosylamino)uracil reductase: ribD (SAPIG1822).
3. 5-Amino-6-(5'-phosphoribosylamino)uracil => 5-Amino-6-(5'-phospho-D-ribitylamino)uracil. 5-Amino-6-(5'-phospho-D-ribitylamino)uracil + NADP+ <=> 5-Amino-6-(5'-phosphoribosylamino)uracil + NADPH + H+ (R03458, EC 1.1.1.193). Catalysed by diaminohydroxyphosphoribosylaminopyrimidine deaminase / 5-amino-6-(5-phosphoribosylamino)uracil reductase: ribD.
4. 5-Amino-6-(5'-phospho-D-ribitylamino)uracil => 5-Amino-6-(1-D-ribitylamino)uracil. 5-Amino-6-(5'-phospho-D-ribitylamino)uracil + H2O <=> 5-Amino-6-(1-D-ribitylamino)uracil + Orthophosphate (R07280, EC 3.1.3.104). Catalysed by 5-amino-6-(5-phospho-D-ribitylamino)uracil phosphatase: SAPIG0971.
5. New starting compound: D-Ribulose 5-phosphate => L-3,4-Dihydroxybutan-2-one 4-phosphate. D-Ribulose 5-phosphate <=> L-3,4-Dihydroxybutan-2-one 4-phosphate + Formate (R07281, EC 4.1.99.12). Catalysed by 3,4-dihydroxy 2-butanone 4-phosphate synthase / GTP cyclohydrolase II: SAPIG1820.
6. 5-Amino-6-(1-D-ribitylamino)uracil + L-3,4-Dihydroxybutan-2-one 4-phosphate => 6,7-Dimethyl-8-(D-ribityl)lumazine. 5-Amino-6-(1-D-ribitylamino)uracil + L-3,4-Dihydroxybutan-2-one 4-phosphate <=> 6,7-Dimethyl-8-(D-ribityl)lumazine + 2 H2O + Orthophosphate (R04457, EC 2.5.1.78). Catalysed by 6,7-dimethyl-8-ribityllumazine synthase: ribH (SAPIG1819).
7. 6,7-Dimethyl-8-(D-ribityl)lumazine => Riboflavin. 2 6,7-Dimethyl-8-(D-ribityl)lumazine <=> Riboflavin + 5-Amino-6-(1-D-ribitylamino)uracil (R00066, EC 2.5.1.9). Catalysed by riboflavin synthase: ribE (SAPIG1821).
8. Riboflavin => FMN. ATP + Riboflavin <=> ADP + FMN (R00549, EC 2.7.1.26). Catalysed by riboflavin kinase / FMN adenylyltransferase: ribF (SAPIG1274).
9. FMN => FAD. ATP + FMN <=> Diphosphate + FAD (R00161, EC 2.7.7.2). Catalysed by riboflavin kinase / FMN adenylyltransferase: ribF.

Reaction sequence 2
1. Chorismate <=> Isochorismate (R01717, EC 5.4.4.2). Catalysed by menaquinone-specific isochorismate synthase: SAPIG1040.
2. Isochorismate => 2-Succinyl-5-enolpyruvyl-6-hydroxy-3-cyclohexene-1-carboxylate. Isochorismate + 2-Oxoglutarate <=> 2-Succinyl-5-enolpyruvyl-6-hydroxy-3-cyclohexene-1-carboxylate + CO2 (R08165, EC 2.2.1.9). Catalysed by 2-succinyl-5-enolpyruvyl-6-hydroxy-3-cyclohexene-1-carboxylate synthase: menD (SAPIG1041).
3. 2-Succinyl-5-enolpyruvyl-6-hydroxy-3-cyclohexene-1-carboxylate => (1R,6R)-6-Hydroxy-2-succinylcyclohexa-2,4-diene-1-carboxylate. 2-Succinyl-5-enolpyruvyl-6-hydroxy-3-cyclohexene-1-carboxylate <=> (1R,6R)-6-Hydroxy-2-succinylcyclohexa-2,4-diene-1-carboxylate + Pyruvate (R08166, EC 4.2.99.20). Catalysed by 2-succinyl-6-hydroxy-2,4-cyclohexadiene-1-carboxylate synthase: SAPIG1042.
4. (1R,6R)-6-Hydroxy-2-succinylcyclohexa-2,4-diene-1-carboxylate => 2-Succinylbenzoate. 2-Succinylbenzoate + H2O <=> (1R,6R)-6-Hydroxy-2-succinylcyclohexa-2,4-diene-1-carboxylate (R04031, EC 4.2.1.113). Catalysed by o-succinylbenzoate synthase: menC (SAPIG1842).
5. 2-Succinylbenzoate => 2-Succinylbenzoyl-CoA. ATP + 2-Succinylbenzoate + CoA <=> AMP + Diphosphate + 2-Succinylbenzoyl-CoA (R04030, EC 6.2.1.26). Catalysed by o-succinylbenzoate---CoA ligase: menE (SAPIG1844).
6. 2-Succinylbenzoyl-CoA => 1,4-Dihydroxy-2-naphthoyl-CoA. 2-Succinylbenzoyl-CoA <=> 1,4-Dihydroxy-2-naphthoyl-CoA + H2O (R07263, EC 4.1.3.36). Catalysed by naphthoate synthase: menB (SAPIG1043).
7. 1,4-Dihydroxy-2-naphthoyl-CoA => 1,4-Dihydroxy-2-naphthoate. 1,4-Dihydroxy-2-naphthoyl-CoA + H2O <=> 1,4-Dihydroxy-2-naphthoate + CoA (R07262, EC 3.1.2.28). Catalysed by 1,4-dihydroxy-2-naphthoyl-CoA hydrolase: SAPIG0927.
8. 1,4-Dihydroxy-2-naphthoate + all-trans-Polyprenyl diphosphate => Demethylmenaquinol. all-trans-Polyprenyl diphosphate + 1,4-Dihydroxy-2-naphthoate <=> Demethylmenaquinol + Diphosphate + CO2 (R10757, EC 2.5.1.74). Catalysed by 1,4-dihydroxy-2-naphthoate polyprenyltransferase: menA (SAPIG1039).
9. Demethylmenaquinol => Menaquinol. Demethylmenaquinol + S-Adenosyl-L-methionine <=> Menaquinol + S-Adenosyl-L-homocysteine (R09736, EC 2.1.1.163). Catalysed by demethylmenaquinone methyltransferase / 2-methoxy-6-polyprenyl-1,4-benzoquinol methylase: SAPIG1469.

Reaction sequence 3
1. L-Glutamyl-tRNA(Glu) => (S)-4-Amino-5-oxopentanoate. L-Glutamyl-tRNA(Glu) + NADPH + H+ <=> (S)-4-Amino-5-oxopentanoate + tRNA(Glu) + NADP+ (R04109, EC 1.2.1.70). Catalysed by glutamyl-tRNA reductase: hemA (SAPIG1727).
2. (S)-4-Amino-5-oxopentanoate => 5-Aminolevulinate. 5-Aminolevulinate <=> (S)-4-Amino-5-oxopentanoate (R02272, EC 5.4.3.8). Catalysed by glutamate-1-semialdehyde 2,1-aminomutase: hemL (SAPIG1722), hemL (SAPIG1957).
3. 5-Aminolevulinate => Porphobilinogen. 2 5-Aminolevulinate <=> Porphobilinogen + 2 H2O (R00036, EC 4.2.1.24). Catalysed by porphobilinogen synthase: hemB (SAPIG1723).
4. Porphobilinogen => Hydroxymethylbilane. 4 Porphobilinogen + H2O <=> Hydroxymethylbilane + 4 Ammonia (R00084, EC 2.5.1.61). Catalysed by hydroxymethylbilane synthase: hemC (SAPIG1725).
5. Hydroxymethylbilane => Uroporphyrinogen III. Hydroxymethylbilane <=> Uroporphyrinogen III + H2O (R03165, EC 4.2.1.75). Catalysed by uroporphyrinogen-III synthase: hemD (SAPIG1724).
6. Uroporphyrinogen III => Coproporphyrinogen III. Uroporphyrinogen III <=> Coproporphyrinogen III + 4 CO2 (R03197, EC 4.1.1.37). Catalysed by uroporphyrinogen decarboxylase: hemE (SAPIG1899).
7. Coproporphyrinogen III => Coproporphyrin III. Coproporphyrinogen III + 3 Oxygen <=> Coproporphyrin III + 3 Hydrogen peroxide (R04178, EC 1.3.3.15). Catalysed by protoporphyrinogen/coproporphyrinogen III oxidase: hemG (SAPIG1897).
8. Coproporphyrin III => Fe-coproporphyrin III. Fe-coproporphyrin III + 2 H+ <=> Coproporphyrin III + Fe2+ (R11329, EC 4.99.1.9). Catalysed by protoporphyrin/coproporphyrin ferrochelatase: hemH (SAPIG1898).
9. Fe-coproporphyrin III => Heme. Fe-coproporphyrin III + 2 Hydrogen peroxide <=> Heme + 2 CO2 + 4 H2O (R11522, EC 1.3.98.5). Catalysed by hydrogen peroxide-dependent heme synthase: SAPIG0661.

Reaction sequence 4 (genes listed for only part of it)
1. GTP => Formamidopyrimidine nucleoside triphosphate. GTP + H2O <=> Formamidopyrimidine nucleoside triphosphate (R00428, EC 3.5.4.16). Catalysed by GTP cyclohydrolase IB: SAPIG0641.
2. Formamidopyrimidine nucleoside triphosphate => 2,5-Diaminopyrimidine nucleoside triphosphate. Formamidopyrimidine nucleoside triphosphate + H2O <=> 2,5-Diaminopyrimidine nucleoside triphosphate + Formate (R05046, EC 3.5.4.16). Catalysed by GTP cyclohydrolase IB: SAPIG0641.
3. 2,5-Diaminopyrimidine nucleoside triphosphate <=> 2,5-Diamino-6-(5'-triphosphoryl-3',4'-trihydroxy-2'-oxopentyl)-amino-4-oxopyrimidine (R05048, EC 3.5.4.16). Catalysed by GTP cyclohydrolase IB: SAPIG0641.
4. 2,5-Diamino-6-(5'-triphosphoryl-3',4'-trihydroxy-2'-oxopentyl)-amino-4-oxopyrimidine => 7,8-Dihydroneopterin 3'-triphosphate. 7,8-Dihydroneopterin 3'-triphosphate + H2O <=> 2,5-Diamino-6-(5'-triphosphoryl-3',4'-trihydroxy-2'-oxopentyl)-amino-4-oxopyrimidine (R04639, EC 3.5.4.16). Catalysed by GTP cyclohydrolase IB: SAPIG0641.
5. 7,8-Dihydroneopterin 3'-triphosphate => Dihydroneopterin phosphate. Reaction R04638. No gene is listed for this step.
6. Dihydroneopterin phosphate => 7,8-Dihydroneopterin. Reaction R04621. No gene is listed for this step.
  Alternative to steps 5-6: 7,8-Dihydroneopterin 3'-triphosphate => 7,8-Dihydroneopterin. 7,8-Dihydroneopterin 3'-triphosphate + 3 H2O <=> 7,8-Dihydroneopterin + 3 Orthophosphate (R04620, EC 3.1.3.1). Catalysed by alkaline phosphatase: SAPIG2676.
7. 7,8-Dihydroneopterin => 6-(Hydroxymethyl)-7,8-dihydropterin. 7,8-Dihydroneopterin <=> Glycolaldehyde + 6-(Hydroxymethyl)-7,8-dihydropterin (R03504, EC 4.1.2.25). Catalysed by 7,8-dihydroneopterin aldolase/epimerase/oxygenase: folB (SAPIG0581).
8. 6-(Hydroxymethyl)-7,8-dihydropterin => 6-Hydroxymethyl-7,8-dihydropterin diphosphate. ATP + 6-(Hydroxymethyl)-7,8-dihydropterin <=> AMP + 6-Hydroxymethyl-7,8-dihydropterin diphosphate (R03503, EC 2.7.6.3). Catalysed by 2-amino-4-hydroxy-6-hydroxymethyldihydropteridine diphosphokinase: folK (SAPIG0582).
9. From the product of step 7: 6-(Hydroxymethyl)-7,8-dihydropterin => Dihydropteroate. 6-(Hydroxymethyl)-7,8-dihydropterin + 4-Aminobenzoate <=> Dihydropteroate + H2O (R03066, EC 2.5.1.15). Catalysed by dihydropteroate synthase: folP (SAPIG0580).
10. From the product of step 8: 6-Hydroxymethyl-7,8-dihydropterin diphosphate => Dihydropteroate. 6-Hydroxymethyl-7,8-dihydropterin diphosphate + 4-Aminobenzoate <=> Diphosphate + Dihydropteroate (R03067, EC 2.5.1.15). Catalysed by dihydropteroate synthase: folP.
11. Dihydropteroate => Dihydrofolate. ATP + Dihydropteroate + L-Glutamate <=> ADP + Orthophosphate + Dihydrofolate (R02237, EC 6.3.2.12, 6.3.2.17). Catalysed by dihydrofolate synthase / folylpolyglutamate synthase: SAPIG1717.
12. Dihydrofolate <=> Tetrahydrofolate. Tetrahydrofolate + NAD+ <=> Dihydrofolate + NADH + H+ (R00936, EC 1.5.1.3). Catalysed by dihydrofolate reductase: folA (SAPIG1427). Alternatively: Tetrahydrofolate + NADP+ <=> Dihydrofolate + NADPH + H+ (R00939, EC 1.5.1.3). Catalysed by dihydrofolate reductase: folA.

Reaction sequence 5
1. UMP <=> UDP. ATP + UMP <=> ADP + UDP (R00158, EC 2.7.4.22). Catalysed by uridylate kinase: pyrH (SAPIG1260).
2. UDP <=> UTP. ATP + UDP <=> ADP + UTP (R00156, EC 2.7.4.6). Catalysed by nucleoside-diphosphate kinase: SAPIG1467.
3. UTP => CTP. ATP + UTP + Ammonia <=> ADP + Orthophosphate + CTP (R00571, EC 6.3.4.2). Catalysed by CTP synthase: pyrG (SAPIG2169). Alternatively: ATP + UTP + L-Glutamine + H2O <=> ADP + Orthophosphate + CTP + L-Glutamate (R00573, EC 6.3.4.2). Catalysed by CTP synthase: pyrG.
4. CTP <=> CDP. ATP + CDP <=> ADP + CTP (R00570, EC 2.7.4.6). Catalysed by nucleoside-diphosphate kinase: SAPIG1467.

Reaction sequence 6
1. L-Valine <=> 3-Methyl-2-oxobutanoic acid. L-Valine + 2-Oxoglutarate <=> 3-Methyl-2-oxobutanoic acid + L-Glutamate (R01214, EC 2.6.1.42). Catalysed by branched-chain amino acid aminotransferase: ilvE (SAPIG0629).
2. 3-Methyl-2-oxobutanoic acid => 2-Dehydropantoate. 5,10-Methylenetetrahydrofolate + 3-Methyl-2-oxobutanoic acid + H2O <=> Tetrahydrofolate + 2-Dehydropantoate (R01226, EC 2.1.2.11). Catalysed by 3-methyl-2-oxobutanoate hydroxymethyltransferase: panB (SAPIG2647).
3. 2-Dehydropantoate => (R)-Pantoate. (R)-Pantoate + NADP+ <=> 2-Dehydropantoate + NADPH + H+ (R02472, EC 1.1.1.169). Catalysed by 2-dehydropantoate 2-reductase: panE (SAPIG2495), panE (SAPIG2648).
4. New starting compound: L-Aspartate => beta-Alanine. L-Aspartate <=> beta-Alanine + CO2 (R00489, EC 4.1.1.11). Catalysed by aspartate 1-decarboxylase: panD (SAPIG2645).
5. (R)-Pantoate + beta-Alanine => Pantothenate. ATP + (R)-Pantoate + beta-Alanine <=> AMP + Diphosphate + Pantothenate (R02473, EC 6.3.2.1). Catalysed by pantoate--beta-alanine ligase: panC (SAPIG2646).

Reaction sequence 7
1. Pantothenate => D-4'-Phosphopantothenate. ATP + Pantothenate <=> ADP + D-4'-Phosphopantothenate (R03018, EC 2.7.1.33). Catalysed by type II pantothenate kinase: coaA (SAPIG2172).
2. D-4'-Phosphopantothenate => (R)-4'-Phosphopantothenoyl-L-cysteine. CTP + D-4'-Phosphopantothenate + L-Cysteine <=> CMP + Diphosphate + (R)-4'-Phosphopantothenoyl-L-cysteine (R04231, EC 6.3.2.5). Catalysed by phosphopantothenoylcysteine decarboxylase / phosphopantothenate---cysteine ligase: coaBC (SAPIG1209).
3. (R)-4'-Phosphopantothenoyl-L-cysteine => Pantetheine 4'-phosphate. (R)-4'-Phosphopantothenoyl-L-cysteine <=> Pantetheine 4'-phosphate + CO2 (R03269, EC 4.1.1.36). Catalysed by phosphopantothenoylcysteine decarboxylase / phosphopantothenate---cysteine ligase: coaBC.
4. Pantetheine 4'-phosphate => Dephospho-CoA. ATP + Pantetheine 4'-phosphate <=> Diphosphate + Dephospho-CoA (R03035, EC 2.7.7.3). Catalysed by pantetheine-phosphate adenylyltransferase: coaD (SAPIG1121).
5. Dephospho-CoA => CoA. ATP + Dephospho-CoA <=> ADP + CoA (R00130, EC 2.7.1.24). Catalysed by dephospho-CoA kinase: coaE (SAPIG1742).

Reaction sequence 8
1. Pimeloyl-[acyl-carrier protein] => 8-Amino-7-oxononanoate. Pimeloyl-[acyl-carrier protein] + L-Alanine <=> 8-Amino-7-oxononanoate + Acyl-carrier protein + CO2 (R10124, EC 2.3.1.47). Catalysed by 8-amino-7-oxononanoate synthase: SAPIG2477.
2. New starting compound: Pimeloyl-CoA => 8-Amino-7-oxononanoate. Pimeloyl-CoA + L-Alanine <=> 8-Amino-7-oxononanoate + CoA + CO2 (R03210, EC 2.3.1.47). Catalysed by 8-amino-7-oxononanoate synthase: SAPIG2477.
3. 8-Amino-7-oxononanoate => 7,8-Diaminononanoate. S-Adenosyl-L-methionine + 8-Amino-7-oxononanoate <=> S-Adenosyl-4-methylthio-2-oxobutanoate + 7,8-Diaminononanoate (R03231, EC 2.6.1.62). Catalysed by adenosylmethionine---8-amino-7-oxononanoate aminotransferase: bioA (SAPIG2479).
4. 7,8-Diaminononanoate => Dethiobiotin. ATP + 7,8-Diaminononanoate + CO2 <=> ADP + Orthophosphate + Dethiobiotin (R03182, EC 6.3.3.3). Catalysed by dethiobiotin synthetase: bioD (SAPIG2480).
5. Dethiobiotin => Biotin. Dethiobiotin + Sulfur donor + 2 S-Adenosyl-L-methionine + 2 e- + 2 H+ <=> Biotin + 2 L-Methionine + 2 5'-Deoxyadenosine (R01078, EC 2.8.1.6). Catalysed by biotin synthase: bioB (SAPIG2478).

Reaction sequence 9
1. GTP => (8S)-3',8-Cyclo-7,8-dihydroguanosine 5'-triphosphate. GTP + S-Adenosyl-L-methionine + Reduced acceptor <=> (8S)-3',8-Cyclo-7,8-dihydroguanosine 5'-triphosphate + 5'-Deoxyadenosine + L-Methionine + Acceptor (R09394, EC 4.1.99.22). Catalysed by GTP 3',8-cyclase: moaA (SAPIG2319).
2. (8S)-3',8-Cyclo-7,8-dihydroguanosine 5'-triphosphate => Precursor Z. (8S)-3',8-Cyclo-7,8-dihydroguanosine 5'-triphosphate + H2O <=> Precursor Z + Diphosphate (R11372, EC 4.6.1.17). Catalysed by cyclic pyranopterin monophosphate synthase: moaC (SAPIG2325).
3. Precursor Z => Molybdopterin. Precursor Z + 2 Thiocarboxy-[sulfur-carrier protein] <=> Molybdopterin + 2 Sulfur-carrier protein (R09395, EC 2.8.1.12). Catalysed by molybdopterin synthase catalytic subunit: moaE (SAPIG2322).
4. Molybdopterin => Adenylated molybdopterin. ATP + Molybdopterin <=> Diphosphate + Adenylated molybdopterin (R09726, EC 2.7.7.75). Catalysed by molybdopterin adenylyltransferase: SAPIG2326.
5. Adenylated molybdopterin => Molybdoenzyme molybdenum cofactor. Adenylated molybdopterin + Molybdate <=> Molybdoenzyme molybdenum cofactor + AMP + H2O (R09735, EC 2.10.1.1). Catalysed by molybdopterin molybdotransferase: SAPIG2324.

Reaction sequence 10
1. IMP => N6-(1,2-Dicarboxyethyl)-AMP. GTP + IMP + L-Aspartate <=> GDP + Orthophosphate + N6-(1,2-Dicarboxyethyl)-AMP (R01135, EC 6.3.4.4). Catalysed by adenylosuccinate synthase: purA (SAPIG0017).
2. N6-(1,2-Dicarboxyethyl)-AMP => AMP. N6-(1,2-Dicarboxyethyl)-AMP <=> Fumarate + AMP (R01083, EC 4.3.2.2). Catalysed by adenylosuccinate lyase: purB (SAPIG2002).
3. AMP => ADP. ATP + AMP <=> 2 ADP (R00127, EC 2.7.4.3). Catalysed by adenylate kinase: SAPIG2282.
4. ADP => ATP. ATP + NDP <=> ADP + Nucleoside triphosphate (R00331, EC 2.7.4.6). Catalysed by nucleoside-diphosphate kinase: SAPIG1467.

Reaction sequence 11
1. Tetrahydrofolate => 5,10-Methylenetetrahydrofolate. 5,10-Methylenetetrahydrofolate + Glycine + H2O <=> Tetrahydrofolate + L-Serine (R00945, EC 2.1.2.1). Catalysed by glycine hydroxymethyltransferase: glyA (SAPIG2155).
2. 5,10-Methylenetetrahydrofolate <=> 5,10-Methenyltetrahydrofolate. 5,10-Methylenetetrahydrofolate + NADP+ <=> 5,10-Methenyltetrahydrofolate + NADPH (R01220, EC 1.5.1.5). Catalysed by methylenetetrahydrofolate dehydrogenase (NADP+) / methenyltetrahydrofolate cyclohydrolase: SAPIG1061.
3. 5,10-Methenyltetrahydrofolate <=> 10-Formyltetrahydrofolate. 5,10-Methenyltetrahydrofolate + H2O <=> 10-Formyltetrahydrofolate + H+ (R01655, EC 3.5.4.9). Catalysed by methylenetetrahydrofolate dehydrogenase (NADP+) / methenyltetrahydrofolate cyclohydrolase: SAPIG1061.
4. 10-Formyltetrahydrofolate => Tetrahydrofolate. Tetrahydrofolate + Formate + ATP <=> ADP + Orthophosphate + 10-Formyltetrahydrofolate (R00943, EC 6.3.4.3). Catalysed by formate--tetrahydrofolate ligase: fhs (SAPIG1784).

Reaction sequence 12
1. Octanoyl-[acp] => [Glycine cleavage system H]-N6-octanoyl-L-lysine. Octanoyl-[acp] + Glycine cleavage system H <=> [Glycine cleavage system H]-N6-octanoyl-L-lysine + Acyl-carrier protein (R12428, EC 2.3.1.181). Catalysed by lipoyl(octanoyl) transferase: SAPIG1598.
2. [Glycine cleavage system H]-N6-octanoyl-L-lysine => Dihydrolipoylprotein. [Glycine cleavage system H]-N6-octanoyl-L-lysine + [Fe-S] cluster scaffold protein carrying a [4Fe-4S]2+ cluster + 2 S-Adenosyl-L-methionine + 2 Reduced [2Fe-2S] ferredoxin + 8 H+ <=> Dihydrolipoylprotein + [Fe-S] cluster scaffold protein + 2 Hydrogen sulfide + 4 Fe2+ + 2 L-Methionine + 2 5'-Deoxyadenosine + 2 Oxidized [2Fe-2S] ferredoxin (R12424, EC 2.8.1.8). Catalysed by lipoyl synthase: lipA (SAPIG0908).
3. Dihydrolipoylprotein => Enzyme N6-(dihydrolipoyl)lysine. Dihydrolipoylprotein + Lipoyl-carrier protein E2 <=> Glycine cleavage system H + Enzyme N6-(dihydrolipoyl)lysine (R12432, EC 2.3.1.204). Catalysed by lipoyl-[GcvH]:protein N-lipoyltransferase: SAPIG0663.

Reaction sequence 13 (genes listed for only part of it)
1. L-Glutamate => L-Glutamyl-tRNA(Glu). tRNA(Glu) + L-Glutamate + ATP <=> L-Glutamyl-tRNA(Glu) + Diphosphate + AMP (R05578, EC 6.1.1.24). Catalysed by nondiscriminating glutamyl-tRNA synthetase: gltX (SAPIG0603).
2. L-Glutamyl-tRNA(Glu) => (S)-4-Amino-5-oxopentanoate. Reaction R04109 (hemA), as in step 1 of reaction sequence 3.
3. (S)-4-Amino-5-oxopentanoate => 5-Aminolevulinate. Reaction R02272 (hemL), as in step 2 of reaction sequence 3.
4. 5-Aminolevulinate => Porphobilinogen. Reaction R00036 (hemB), as in step 3 of reaction sequence 3.
5. Porphobilinogen => Hydroxymethylbilane. Reaction R00084 (hemC), as in step 4 of reaction sequence 3.
6. Hydroxymethylbilane => Uroporphyrinogen III. Reaction R03165 (hemD), as in step 5 of reaction sequence 3.
7. Uroporphyrinogen III => Coproporphyrinogen III. Reaction R03197 (hemE), as in step 6 of reaction sequence 3.
8. Coproporphyrinogen III => Protoporphyrinogen IX. Reaction R03220 or R06895. No gene is listed for this step.
9. Protoporphyrinogen IX => Protoporphyrin. Protoporphyrinogen IX + 3 Oxygen <=> Protoporphyrin + 3 Hydrogen peroxide (R03222, EC 1.3.3.4). Catalysed by protoporphyrinogen/coproporphyrinogen III oxidase: hemG.
10. Protoporphyrin => Heme. Protoporphyrin + Fe2+ <=> Heme + 2 H+ (R00310, EC 4.98.1.1). Catalysed by protoporphyrin/coproporphyrin ferrochelatase: hemH.

Reaction sequence 14 (genes listed for only part of it)
1. Malonyl-[acyl-carrier protein] => Malonyl-[acp] methyl ester. Reaction R09543. No gene is listed for this step.
2. Malonyl-[acp] methyl ester => 3-Ketoglutaryl-[acp] methyl ester. Malonyl-[acp] methyl ester + Malonyl-[acyl-carrier protein] <=> 3-Ketoglutaryl-[acp] methyl ester + CO2 + Acyl-carrier protein (R10115, EC 2.3.1.179). Catalysed by 3-oxoacyl-[acyl-carrier-protein] synthase II: fabF (SAPIG0980).
3. 3-Ketoglutaryl-[acp] methyl ester => 3-Hydroxyglutaryl-[acp] methyl ester. 3-Ketoglutaryl-[acp] methyl ester + NADPH + H+ <=> 3-Hydroxyglutaryl-[acp] methyl ester + NADP+ (R10116, EC 1.1.1.100). Catalysed by 3-oxoacyl-[acyl-carrier protein] reductase: fabG (SAPIG1230), SAPIG1282.
4. 3-Hydroxyglutaryl-[acp] methyl ester => Enoylglutaryl-[acp] methyl ester. 3-Hydroxyglutaryl-[acp] methyl ester <=> Enoylglutaryl-[acp] methyl ester + H2O (R10117, EC 4.2.1.59). Catalysed by 3-hydroxyacyl-[acyl-carrier-protein] dehydratase: fabZ (SAPIG2141).
5. Enoylglutaryl-[acp] methyl ester => Glutaryl-[acp] methyl ester. Enoylglutaryl-[acp] methyl ester + NADPH + H+ <=> Glutaryl-[acp] methyl ester + NADP+ (R10118, EC 1.3.1.10). Catalysed by enoyl-[acyl-carrier protein] reductase I: SAPIG1006.
6. Glutaryl-[acp] methyl ester => 3-Ketopimeloyl-[acp] methyl ester. Glutaryl-[acp] methyl ester + Malonyl-[acyl-carrier protein] <=> 3-Ketopimeloyl-[acp] methyl ester + CO2 + Acyl-carrier protein (R10119, EC 2.3.1.179). Catalysed by 3-oxoacyl-[acyl-carrier-protein] synthase II: fabF.
7. 3-Ketopimeloyl-[acp] methyl ester => 3-Hydroxypimeloyl-[acp] methyl ester. 3-Ketopimeloyl-[acp] methyl ester + NADPH + H+ <=> 3-Hydroxypimeloyl-[acp] methyl ester + NADP+ (R10120, EC 1.1.1.100). Catalysed by 3-oxoacyl-[acyl-carrier protein] reductase: fabG, SAPIG1282.
8. 3-Hydroxypimeloyl-[acp] methyl ester => Enoylpimeloyl-[acp] methyl ester. 3-Hydroxypimeloyl-[acp] methyl ester <=> Enoylpimeloyl-[acp] methyl ester + H2O (R10121, EC 4.2.1.59). Catalysed by 3-hydroxyacyl-[acyl-carrier-protein] dehydratase: fabZ.
9. Enoylpimeloyl-[acp] methyl ester => Pimeloyl-[acyl-carrier protein] methyl ester. Enoylpimeloyl-[acp] methyl ester + NADPH + H+ <=> Pimeloyl-[acyl-carrier protein] methyl ester + NADP+ (R10122, EC 1.3.1.10). Catalysed by enoyl-[acyl-carrier protein] reductase I: SAPIG1006.
10. Pimeloyl-[acyl-carrier protein] methyl ester => Pimeloyl-[acyl-carrier protein]. Reaction R09725. No gene is listed for this step.

Reaction sequence 15 (genes listed for only part of it)
1. L-Glutamyl-tRNA(Glu) => (S)-4-Amino-5-oxopentanoate. Reaction R04109 (hemA), as in step 1 of reaction sequence 3.
2. (S)-4-Amino-5-oxopentanoate => 5-Aminolevulinate. Reaction R02272 (hemL), as in step 2 of reaction sequence 3.
3. 5-Aminolevulinate => Porphobilinogen. Reaction R00036 (hemB), as in step 3 of reaction sequence 3.
4. Porphobilinogen => Hydroxymethylbilane. Reaction R00084 (hemC), as in step 4 of reaction sequence 3.
5. Hydroxymethylbilane => Uroporphyrinogen III. Reaction R03165 (hemD), as in step 5 of reaction sequence 3.
6. Uroporphyrinogen III => Precorrin 2. 2 S-Adenosyl-L-methionine + Uroporphyrinogen III <=> 2 S-Adenosyl-L-homocysteine + Precorrin 2 (R03194, EC 2.1.1.107). Catalysed by uroporphyrin-III C-methyltransferase: cobA (SAPIG2451).
7. Precorrin 2 => Sirohydrochlorin. Precorrin 2 + NAD+ <=> Sirohydrochlorin + NADH + H+ (R03947, EC 1.3.1.76). Catalysed by precorrin-2 dehydrogenase: SAPIG2667.
8. Sirohydrochlorin => Siroheme. Reaction R02864. No gene is listed for this step.

Reaction sequence 16
1. L-Glutamine => Carbamoyl phosphate. 2 ATP + L-Glutamine + HCO3- + H2O <=> 2 ADP + Orthophosphate + L-Glutamate + Carbamoyl phosphate (R00575, EC 6.3.5.5). Catalysed by carbamoyl-phosphate synthase large subunit: carB (SAPIG1200); carbamoyl-phosphate synthase small subunit: carA (SAPIG1199).
2. Carbamoyl phosphate => N-Carbamoyl-L-aspartate. Carbamoyl phosphate + L-Aspartate <=> Orthophosphate + N-Carbamoyl-L-aspartate (R01397, EC 2.1.3.2). Catalysed by aspartate carbamoyltransferase catalytic subunit: pyrB (SAPIG1197).
3. N-Carbamoyl-L-aspartate => (S)-Dihydroorotate. (S)-Dihydroorotate + H2O <=> N-Carbamoyl-L-aspartate (R01993, EC 3.5.2.3). Catalysed by dihydroorotase: SAPIG1198.
4. (S)-Dihydroorotate => Orotate. (S)-Dihydroorotate + Fumarate <=> Orotate + Succinate (R01867, EC 1.3.98.1). Catalysed by dihydroorotate dehydrogenase (fumarate): pyrD (SAPIG2639).
5. Orotate + 5-Phospho-alpha-D-ribose 1-diphosphate => Orotidine 5'-phosphate. Orotidine 5'-phosphate + Diphosphate <=> Orotate + 5-Phospho-alpha-D-ribose 1-diphosphate (R01870, EC 2.4.2.10). Catalysed by orotate phosphoribosyltransferase: pyrE (SAPIG1202).
6. Orotidine 5'-phosphate => UMP. Orotidine 5'-phosphate <=> UMP + CO2 (R00965, EC 4.1.1.23). Catalysed by orotidine-5'-phosphate decarboxylase: pyrF (SAPIG1201).

Further reactions
  Adenylyl-[sulfur-carrier protein] => Thiocarboxy-[sulfur-carrier protein]. [Enzyme]-S-sulfanylcysteine + Adenylyl-[sulfur-carrier protein] + Reduced acceptor <=> AMP + Thiocarboxy-[sulfur-carrier protein] + [Enzyme]-cysteine + Acceptor (R07461, EC 2.8.1.4). Catalysed by tRNA uracil 4-sulfurtransferase: thiI (SAPIG1768).
  4-Amino-2-methyl-5-(phosphooxymethyl)pyrimidine => 4-Amino-5-hydroxymethyl-2-methylpyrimidine diphosphate. ATP + 4-Amino-2-methyl-5-(phosphooxymethyl)pyrimidine <=> ADP + 4-Amino-5-hydroxymethyl-2-methylpyrimidine diphosphate (R04509, EC 2.7.4.7). Catalysed by hydroxymethylpyrimidine/phosphomethylpyrimidine kinase: thiD (SAPIG2136).
  4-Amino-5-hydroxymethyl-2-methylpyrimidine diphosphate + 2-(2-Carboxy-4-methylthiazol-5-yl)ethyl phosphate => Thiamin monophosphate. 4-Amino-5-hydroxymethyl-2-methylpyrimidine diphosphate + 2-(2-Carboxy-4-methylthiazol-5-yl)ethyl phosphate <=> Thiamin monophosphate + Diphosphate + CO2 (R10712, EC 2.5.1.3). Catalysed by thiamine-phosphate pyrophosphorylase: thiE (SAPIG2134).
  2-Methoxy-6-all-trans-polyprenyl-1,4-benzoquinol => 5-Methoxy-2-methyl-3-(all-trans-polyprenyl)benzene-1,4-diol. S-Adenosyl-L-methionine + 2-Methoxy-6-all-trans-polyprenyl-1,4-benzoquinol <=> S-Adenosyl-L-homocysteine + 5-Methoxy-2-methyl-3-(all-trans-polyprenyl)benzene-1,4-diol (R09737, EC 2.1.1.201). Catalysed by demethylmenaquinone methyltransferase / 2-methoxy-6-polyprenyl-1,4-benzoquinol methylase: SAPIG1469.
  Nicotinate D-ribonucleotide => Deamino-NAD+. ATP + Nicotinate D-ribonucleotide <=> Diphosphate + Deamino-NAD+ (R03005, EC 2.7.7.18). Catalysed by nicotinate-nucleotide adenylyltransferase: nadD (SAPIG1659).
  Deamino-NAD+ => NAD+. ATP + Deamino-NAD+ + Ammonia <=> AMP + Diphosphate + NAD+ (R00189, EC 6.3.1.5). Catalysed by NAD+ synthase: nadE (SAPIG2007).
  D-Fructose 6-phosphate => D-Mannose 6-phosphate. D-Mannose 6-phosphate <=> D-Fructose 6-phosphate (R00772, EC 5.3.1.8). Catalysed by mannose-6-phosphate isomerase: manA (SAPIG2185), manA (SAPIG2692).
  D-Glucose 1-phosphate => UDP-glucose. UTP + D-Glucose 1-phosphate <=> Diphosphate + UDP-glucose (R00289, EC 2.7.7.9). Catalysed by UTP--glucose-1-phosphate uridylyltransferase: galU (SAPIG2549).
  Thiamin monophosphate => Thiamine. Thiamin monophosphate + H2O <=> Thiamine + Orthophosphate (R02135, EC 3.1.3.1). Catalysed by alkaline phosphatase: SAPIG2676.
  Thiamine => Thiamin diphosphate. ATP + Thiamine <=> AMP + Thiamin diphosphate (R00619, EC 2.7.6.2). Catalysed by thiamine pyrophosphokinase: SAPIG1222.
  Pimelate => Pimeloyl-CoA. ATP + Pimelate + CoA <=> AMP + Diphosphate + Pimeloyl-CoA (R03209, EC 6.2.1.14). Catalysed by 6-carboxyhexanoate--CoA ligase: SAPIG2476.
  3-Aminopropanal => beta-Alanine. 3-Aminopropanal + NAD+ + H2O <=> beta-Alanine + NADH + H+ (R00904, EC 1.2.1.3). Catalysed by aldehyde dehydrogenase (NAD+): SAPIG0181, SAPIG2164.
  8-Amino-7-(carboxyamino)nonanoate => Dethiobiotin. 8-Amino-7-(carboxyamino)nonanoate + ATP <=> Dethiobiotin + ADP + Orthophosphate (R12934, EC 6.3.3.3). Catalysed by dethiobiotin synthetase: bioD.
  [Lipoyl-carrier protein E2]-N6-octanoyl-L-lysine => Enzyme N6-(dihydrolipoyl)lysine. [Lipoyl-carrier protein E2]-N6-octanoyl-L-lysine + [Fe-S] cluster scaffold protein carrying a [4Fe-4S]2+ cluster + 2 S-Adenosyl-L-methionine + 2 Reduced [2Fe-2S] ferredoxin + 8 H+ <=> Enzyme N6-(dihydrolipoyl)lysine + [Fe-S] cluster scaffold protein + 2 Hydrogen sulfide + 4 Fe2+ + 2 L-Methionine + 2 5'-Deoxyadenosine + 2 Oxidized [2Fe-2S] ferredoxin (R12423, EC 2.8.1.8). Catalysed by lipoyl synthase: lipA.
  D-Ribose 5-phosphate + D-Glyceraldehyde 3-phosphate + L-Glutamine => Pyridoxal phosphate. D-Ribose 5-phosphate + D-Glyceraldehyde 3-phosphate + L-Glutamine <=> Pyridoxal phosphate + L-Glutamate + 3 H2O + Orthophosphate (R10089, EC 4.3.3.6). Catalysed by pyridoxal 5'-phosphate synthase pdxS subunit: SAPIG0594; pyridoxal 5'-phosphate synthase pdxT subunit: SAPIG0595.
  Chorismate => 4-Amino-4-deoxychorismate. Chorismate + L-Glutamine <=> 4-Amino-4-deoxychorismate + L-Glutamate (R01716, EC 2.6.1.85). Catalysed by para-aminobenzoate synthetase component II: SAPIG0790; para-aminobenzoate synthetase component I: SAPIG0791.
  4-Amino-4-deoxychorismate => 4-Aminobenzoate. 4-Amino-4-deoxychorismate <=> 4-Aminobenzoate + Pyruvate (R05553, EC 4.1.3.38). Catalysed by 4-amino-4-deoxychorismate lyase: SAPIG0792.
  Heme => Heme O. Heme + H2O + trans,trans-Farnesyl diphosphate <=> Heme O + Diphosphate (R07411, EC 2.5.1.141). Catalysed by heme o synthase: cyoE (SAPIG1113).
  Heme O => Heme A. Heme O + H2O + 2 Acceptor <=> Heme A + 2 Reduced acceptor (R07412, EC 1.17.99.9). Catalysed by heme a synthase: SAPIG1112.
  GTP => 7,8-Dihydroneopterin 3'-triphosphate. GTP + H2O <=> 7,8-Dihydroneopterin 3'-triphosphate + Formate (R00424, EC 3.5.4.16). Catalysed by GTP cyclohydrolase IB: SAPIG0641.
  7,8-Dihydroneopterin 3'-triphosphate => 6-Pyruvoyltetrahydropterin. 7,8-Dihydroneopterin 3'-triphosphate <=> 6-Pyruvoyltetrahydropterin + Triphosphate (R04286, EC 4.2.3.12). Catalysed by 6-pyruvoyltetrahydropterin/6-carboxytetrahydropterin synthase: SAPIG0788.
  4-Methyl-5-(2-phosphooxyethyl)thiazole + 4-Amino-5-hydroxymethyl-2-methylpyrimidine diphosphate => Thiamin monophosphate. 4-Amino-5-hydroxymethyl-2-methylpyrimidine diphosphate + 4-Methyl-5-(2-phosphooxyethyl)thiazole <=> Diphosphate + Thiamin monophosphate (R03223, EC 2.5.1.3). Catalysed by thiamine-phosphate pyrophosphorylase: thiE.
  NAD+ => NADP+. ATP + NAD+ <=> ADP + NADP+ (R00104, EC 2.7.1.23). Catalysed by NAD+ kinase: SAPIG1002.
  Dihydrofolate <=> Folate. Dihydrofolate + NAD+ <=> Folate + NADH + H+ (R02235, EC 1.5.1.3). Catalysed by dihydrofolate reductase: folA.
  Folate => Tetrahydrofolate. Tetrahydrofolate + 2 NAD+ <=> Folate + 2 NADH + 2 H+ (R00937, EC 1.5.1.3). Catalysed by dihydrofolate reductase: folA.
  Tetrahydrofolate <=> THF-L-glutamate. ATP + Tetrahydrofolate + L-Glutamate <=> ADP + Orthophosphate + THF-L-glutamate (R00942, EC 6.3.2.17). Catalysed by dihydrofolate synthase / folylpolyglutamate synthase: SAPIG1717.
  Folate => Tetrahydrofolate. Tetrahydrofolate + 2 NADP+ <=> Folate + 2 NADPH + 2 H+ (R00940, EC 1.5.1.3). Catalysed by dihydrofolate reductase: folA.
  Dihydrofolate <=> Folate. Dihydrofolate + NADP+ <=> Folate + NADPH + H+ (R02236, EC 1.5.1.3). Catalysed by dihydrofolate reductase: folA.
  Thiamine => 5-(2-Hydroxyethyl)-4-methylthiazole + 4-Amino-5-hydroxymethyl-2-methylpyrimidine. Thiamine + H2O <=> 4-Amino-5-hydroxymethyl-2-methylpyrimidine + 5-(2-Hydroxyethyl)-4-methylthiazole + H+ (R02133, EC 3.5.99.2). Catalysed by thiaminase (transcriptional activator TenA): SAPIG2137.
  4-Amino-5-hydroxymethyl-2-methylpyrimidine => 4-Amino-2-methyl-5-(phosphooxymethyl)pyrimidine. ATP + 4-Amino-5-hydroxymethyl-2-methylpyrimidine <=> ADP + 4-Amino-2-methyl-5-(phosphooxymethyl)pyrimidine (R03471, EC 2.7.1.49). Catalysed by hydroxymethylpyrimidine/phosphomethylpyrimidine kinase: thiD.
  5-(2-Hydroxyethyl)-4-methylthiazole => 4-Methyl-5-(2-phosphooxyethyl)thiazole. ATP + 5-(2-Hydroxyethyl)-4-methylthiazole <=> ADP + 4-Methyl-5-(2-phosphooxyethyl)thiazole (R04448, EC 2.7.1.50). Catalysed by hydroxyethylthiazole kinase: SAPIG2135.
  Enzyme N6-(dihydrolipoyl)lysine <=> Enzyme N6-(lipoyl)lysine. Enzyme N6-(dihydrolipoyl)lysine + NAD+ <=> Enzyme N6-(lipoyl)lysine + NADH + H+ (R07618, EC 1.8.1.4). Catalysed by dihydrolipoyl dehydrogenase: lpdA (SAPIG1093), lpdA (SAPIG1584).
  Pyridoxal <=> Pyridoxal phosphate. ATP + Pyridoxal <=> ADP + Pyridoxal phosphate (R00174, EC 2.7.1.35). Catalysed by pyridoxine kinase: thiD (SAPIG0654).
  L-Methionine => S-Adenosyl-L-methionine. Orthophosphate + Diphosphate + S-Adenosyl-L-methionine <=> ATP + L-Methionine + H2O (R00177, EC 2.5.1.6). Catalysed by S-adenosylmethionine synthetase: metK (SAPIG1838).
  Nicotinate => Nicotinate D-ribonucleotide. Nicotinate D-ribonucleotide + Diphosphate + ADP + Orthophosphate <=> Nicotinate + 5-Phospho-alpha-D-ribose 1-diphosphate + ATP + H2O + H+ (R01724, EC 6.3.4.21). Catalysed by nicotinate phosphoribosyltransferase: pncB (SAPIG2008).
  Pyridoxine <=> Pyridoxine phosphate. ATP + Pyridoxine <=> ADP + Pyridoxine phosphate (R01909, EC 2.7.1.35). Catalysed by pyridoxine kinase: thiD.
  L-Cysteine => [Enzyme]-S-sulfanylcysteine. [Enzyme]-cysteine + L-Cysteine <=> [Enzyme]-S-sulfanylcysteine + L-Alanine (R07460, EC 2.8.1.7). Catalysed by cysteine desulfurase: SAPIG1686, SAPIG1769.
  Octanoic acid => [Lipoyl-carrier protein E2]-N6-octanoyl-L-lysine. ATP + Octanoic acid + Lipoyl-carrier protein E2 <=> [Lipoyl-carrier protein E2]-N6-octanoyl-L-lysine + AMP + Diphosphate (R12429, EC 6.3.1.20). Catalysed by lipoate---protein ligase: SAPIG0408, SAPIG1025.
  7,8-Dihydrobiopterin => Tetrahydrobiopterin. Tetrahydrobiopterin + NADP+ <=> 7,8-Dihydrobiopterin + NADPH + H+ (R11765, EC 1.5.1.3). Catalysed by dihydrofolate reductase: folA.
  THF-polyglutamate <=> THF-polyglutamate. ATP + THF-polyglutamate(n) + L-Glutamate <=> ADP + Orthophosphate + THF-polyglutamate(n+1) (R04241, EC 6.3.2.17). Catalysed by dihydrofolate synthase / folylpolyglutamate synthase: SAPIG1717.

This pathway is Biosynthesis of cofactors - Staphylococcus aureus subsp. aureus ST398 (MRSA).
KEGG pathway sug01240
Class: Pathway map

Modules complete in this genome
  Riboflavin biosynthesis, plants and bacteria, GTP => riboflavin/FMN/FAD (M00125)
  Tetrahydrofolate biosynthesis, GTP => THF (M00126)
  Adenine ribonucleotide biosynthesis, IMP => ADP,ATP (M00049)
  Pyrimidine ribonucleotide biosynthesis, UMP => UDP/UTP,CDP/CTP (M00052)
  C1-unit interconversion, prokaryotes (M00140)
  Menaquinone biosynthesis, chorismate (+ polyprenyl-PP) => menaquinol (M00116)
  Pantothenate biosynthesis, valine/L-aspartate => pantothenate (M00119)
  Coenzyme A biosynthesis, pantothenate => CoA (M00120)
  Biotin biosynthesis, pimeloyl-ACP/CoA => biotin (M00123)
  Biotin biosynthesis, BioW pathway, pimelate => pimeloyl-CoA => biotin (M00577)
  Lipoic acid biosynthesis, animals and bacteria, octanoyl-ACP => dihydrolipoyl-H => dihydrolipoyl-E2 (M00883)
  Molybdenum cofactor biosynthesis, GTP => molybdenum cofactor (M00880)
  Heme biosynthesis, bacteria, glutamyl-tRNA => coproporphyrin III => heme (M00926)
  Pyridoxal phosphate biosynthesis, R5P + glyceraldehyde-3P + glutamine => pyridoxal-P (M00916)
